999422.3 (emmamglass/ProbioticsAndWomensHealth): Alanine, aspartate and glutamate metabolism
Organism: Segatella maculosa OT 289
12 reactions and 21 genes.
The model file names no subsystems; reactions are grouped by the subsystem or pathway that their identifiers have in BiGG, VMH, KEGG or MetaCyc, so a group may be only a fragment of its pathway.
The model names genes by KEGG entries, such as poc:NCTC13071_00914. These are probably homologs, not this organism's own genes.

- H2O + NAD + L-Alanine <-> NADH + NH3 + Pyruvate + H+ in the cytosol. L-Alanine:NAD+ oxidoreductase (deaminating) (EC 1.4.1.1), encoded by poc:NCTC13071_00914.
- Citrulline + ATP + L-Aspartate -> L-Argininosuccinate + PPi + AMP + 2 H+ in the cytosol. ARGSS (EC 6.3.4.5), encoded by bbl:BLBBGE_313 or pru:PRU_2199.
- L-Argininosuccinate <-> L-Arginine + Fumarate in the cytosol. 2-(Nomega-L-arginino)succinate arginine-lyase (fumarate-forming) (EC 4.3.2.1), encoded by pdt:Prede_1212.
- L-Aspartate <-> NH3 + Fumarate in the cytosol. L-Aspartate ammonia-lyase (EC 3.5.1.38, 4.3.1.1), encoded by poc:NCTC13071_00709.
- 2-Oxoglutarate + L-Aspartate <-> L-Glutamate + Oxaloacetate in the cytosol. 2-oxoglutarate-glutamate aminotransferase (EC 2.6.1.1), encoded by poc:NCTC13071_01799 or poc:NCTC13071_02327.
- L-Glutamine + D-fructose-6-phosphate <-> D-Glucosamine phosphate + L-Glutamate in the cytosol. Glucosamine--Fructose-6-Phosphate Aminotransferase (Isomerizing) (EC 2.6.1.16), encoded by poc:NCTC13071_01781 or peo:AS203_10360.
- NADP + 2 L-Glutamate <-> NADPH + 2-Oxoglutarate + L-Glutamine + H+ in the cytosol. GOGAT (EC 1.4.1.13), encoded by poc:NCTC13071_01678 or poc:NCTC13071_02281.
- H2O + NADP + L-Glutamate <-> NADPH + NH3 + 2-Oxoglutarate + H+ in the cytosol. Glutamate Dehydrogenase 2 (EC 1.4.1.3, 1.4.1.4), encoded by poc:NCTC13071_01678 or poc:NCTC13071_02281 or poc:NCTC13071_01873 or mbj:KQ51_01037.
- H2O + L-Glutamine -> NH3 + L-Glutamate in the cytosol. GLUN (EC 3.5.1.2, 3.5.1.38, 6.3.5.4), encoded by poc:NCTC13071_01779 or haxi:HAALTHF_04080n or carh:EGY05_16390 or poc:NCTC13071_01778.
- ATP + NH3 + L-Glutamate -> ADP + Phosphate + L-Glutamine + H+ in the cytosol. Glutamate-Ammonia Ligase (EC 6.3.1.2), encoded by poc:NCTC13071_00598.
- L-Asparagine + H2O -> NH3 + L-Aspartate in the cytosol. ASNN (EC 3.5.1.1, 3.5.1.38), encoded by poc:NCTC13071_01794 or poc:NCTC13071_00707.
- ATP + NH3 + L-Aspartate -> PPi + AMP + 2 H+ + L-Asparagine in the cytosol. L-Aspartate:ammonia ligase (AMP-forming) (EC 6.3.1.1, 6.3.5.4), encoded by poc:NCTC13071_00319.

Genes: bbl:BLBBGE_313, pru:PRU_2199, poc:NCTC13071_01799, poc:NCTC13071_02327, poc:NCTC13071_01779, haxi:HAALTHF_04080n, carh:EGY05_16390, poc:NCTC13071_01778, poc:NCTC13071_01781, peo:AS203_10360, poc:NCTC13071_00914, poc:NCTC13071_01794, poc:NCTC13071_00707, poc:NCTC13071_00319, poc:NCTC13071_01678, poc:NCTC13071_02281, poc:NCTC13071_01873, mbj:KQ51_01037, pdt:Prede_1212, poc:NCTC13071_00598, poc:NCTC13071_00709